One subsystem of Limosilactobacillus_ingluviei_MAG_01__testmultiplegenomes.RAST.fbamodel (TheMEMOLab/SalmonMicrobialGenomeAtlas_SMGA), a genome-scale metabolic model of Limosilactobacillus ingluviei: 6 reactions and 3 genes.
The model file names no subsystems; reactions are grouped by the subsystem or pathway that their identifiers have in BiGG, VMH, KEGG or MetaCyc, so a group may be only a fragment of its pathway.

reaction | equation | compartment | EC | gene rule | PMID
5,10-methylenetetrahydrofolate:NADP+ oxidoreductase | NADP + 5-10-Methylenetetrahydrofolate ⇌ NADPH + 5-10-Methenyltetrahydrofolate | cytosol_0 | 1.5.1.5 | Limosilactobacillus_ingluviei_MAG_01__testmultiplegenomes.RAST.CDS.803 | -
5,10-Methenyltetrahydrofolate 5-hydrolase(decyclizing) | H2O + 5-10-Methenyltetrahydrofolate ⇌ H+ + 10-Formyltetrahydrofolate | cytosol_0 | 3.5.4.9 | Limosilactobacillus_ingluviei_MAG_01__testmultiplegenomes.RAST.CDS.803 | -
rxn03005 | 2 H+ + Tetrahydrofolate + N-Formyl-GAR ⇌ H2O + 5-10-Methenyltetrahydrofolate + GAR | cytosol_0 | 2.1.2.2 | Limosilactobacillus_ingluviei_MAG_01__testmultiplegenomes.RAST.CDS.978 | -
5-Formyltetrahydrofolate cyclo-ligase (ADP-forming) | ATP + 5-Formyltetrahydrofolate → ADP + Phosphate + 5-10-Methenyltetrahydrofolate | cytosol_0 | 6.3.3.2 | Limosilactobacillus_ingluviei_MAG_01__testmultiplegenomes.RAST.CDS.636 | -
5,6,7,8-Tetrahydrofolate:NAD+ oxidoreductase | 2 H+ + 2 NADH + Folate → Tetrahydrofolate + 2 NAD | cytosol_0 | 1.5.1.3 | unknown gene | -
5-methyltetrahydrofolate:NADP+ oxidoreductase | H+ + NADPH + 5-10-Methylenetetrahydrofolate → 5-Methyltetrahydrofolate + NADP | cytosol_0 | 1.5.1.20 | unknown gene | -

Subsystem: One carbon pool by folate